LF_bin_15_pep (JianfengLiu1/Biohydrogen_GEMs_iMeta): Nitrogen metabolism
Organism: an organism or community that the file does not name
3 reactions and 2 genes.
The model file names no subsystems; reactions are grouped by the subsystem or pathway that their identifiers have in BiGG, VMH, KEGG or MetaCyc, so a group may be only a fragment of its pathway.

1. Nitrate reductase (NADH), EC 1.7.1.1, 1.7.1.2
   H+ + NADH + Nitrate -> H2O + NAD+ + Nitrite  (cytosol)
   Genes: LF_bin_15_GM001132

2. Nitrite Reductase (NADPH), EC 1.7.1.4
   5 H+ + 3 NADPH + Nitrite -> 2 H2O + 3 NADP+ + Ammonium  (cytosol)
   Genes: LF_bin_15_GM000105

3. Nitrite Reductase (Menaquinole-8, periplasm)
   2 H+ [periplasm] + 3 Menaquinol 8 [cytosol] + Nitrite [periplasm] -> 2 H2O [periplasm] + 3 Menaquinone 8 [cytosol] + Ammonium [periplasm]